A KEGG organism pathway
Organism: Chlamydia trachomatis IU888 (Prokaryotes > Bacteria > Chlamydiota > Chlamydia)
The steps and any description are KEGG's general ones. This genome's genes are matched to them by orthology.

## Reactions
L-Glutamine => D-Glucosamine 6-phosphate. L-Glutamine + D-Fructose 6-phosphate <=> L-Glutamate + D-Glucosamine 6-phosphate (R00768, EC 2.6.1.16). Catalysed by glutamine---fructose-6-phosphate transaminase (isomerizing): glmS (BN442_8291).
L-Aspartate <=> Oxaloacetate. L-Aspartate + 2-Oxoglutarate <=> Oxaloacetate + L-Glutamate (R00355, EC 2.6.1.1). Catalysed by aspartate aminotransferase: aspC (BN442_6461).

This pathway is Alanine, aspartate and glutamate metabolism - Chlamydia trachomatis IU888.
KEGG pathway ctra00250
Class: Metabolism > Amino acid metabolism
